A KEGG organism pathway
Organism: Chlamydia muridarum Nigg3 (Prokaryotes > Bacteria > Chlamydiota > Chlamydia)
Genes are placed on KEGG's reference pathway by orthology. The organism may not use every step.

## Reactions
Glycine => L-Serine. 5,10-Methylenetetrahydrofolate + Glycine + H2O <=> Tetrahydrofolate + L-Serine (R00945, EC 2.1.2.1). Catalysed by glycine hydroxymethyltransferase: DNC_03620.
2-Phospho-D-glycerate <=> Phosphoenolpyruvate. 2-Phospho-D-glycerate <=> Phosphoenolpyruvate + H2O (R00658, EC 4.2.1.11). Catalysed by enolase 1/2/3: eno (DNC_04450).
Oxaloacetate => (S)-Malate. (S)-Malate + NAD+ <=> Oxaloacetate + NADH + H+ (R00342, EC 1.1.1.37). Catalysed by malate dehydrogenase: DNC_03320.
(2R)-3-Sulfolactate => 3-Sulfopyruvate. (2R)-3-Sulfolactate + NAD+ <=> 3-Sulfopyruvate + NADH + H+ (R07136, EC 1.1.1.37). Catalysed by malate dehydrogenase: DNC_03320.
Glycerone phosphate <=> D-Fructose 1,6-bisphosphate. D-Fructose 1,6-bisphosphate <=> Glycerone phosphate + D-Glyceraldehyde 3-phosphate (R01068, EC 4.1.2.13). Catalysed by fructose-bisphosphate aldolase, class I: DNC_02455.
D-Fructose 6-phosphate => D-Fructose 1,6-bisphosphate. ATP + D-Fructose 6-phosphate <=> ADP + D-Fructose 1,6-bisphosphate (R00756, EC 2.7.1.11). Catalysed by 6-phosphofructokinase 1: DNC_02390.
L-Serine => 5,10-Methylenetetrahydromethanopterin. L-Serine + 5,6,7,8-Tetrahydromethanopterin <=> 5,10-Methylenetetrahydromethanopterin + Glycine + H2O (R09099, EC 2.1.2.1). Catalysed by glycine hydroxymethyltransferase: DNC_03620.
2-Phospho-D-glycerate <=> 3-Phospho-D-glycerate (R01518, EC 5.4.2.11). Catalysed by 2,3-bisphosphoglycerate-dependent phosphoglycerate mutase: DNC_00500.

The pathway described above: Methane metabolism - Chlamydia muridarum Nigg3
KEGG pathway cmx00680
Class: Metabolism > Energy metabolism
